Pentose and glucuronate interconversions in Bombilactobacillus mellis
Subsystem of Lactobacillus mellis strain Hon2 (Tjmoutinho/Lactobacillus), a genome-scale metabolic model of Bombilactobacillus mellis. It holds 16 reactions and 21 genes.
The model file names no subsystems; reactions are grouped by the subsystem or pathway that their identifiers have in BiGG, VMH, KEGG or MetaCyc, so a group may be only a fragment of its pathway.

- ATP + D-Ribulose <-> ADP + H+ + D-Ribulose5-phosphate in the cytosol. ATP:D-ribulose 5-phosphotransferase (EC 2.7.1.16, 2.7.1.47), encoded by 1218508_._4_._peg_._173 or 1218508_._4_._peg_._1528.
- Xylose <-> D-Lyxulose in the cytosol. D-xylose aldose-ketose-isomerase (EC 5.3.1.5), encoded by 1218508_._4_._peg_._1347 or 1218508_._4_._peg_._1090.
- ATP + D-Lyxulose <-> ADP + H+ + D-Xylulose5-phosphate in the cytosol. ATP:D-xylulose 5-phosphotransferase (EC 2.7.1.17), encoded by 1218508_._4_._peg_._1348 or 1218508_._4_._peg_._187.
- L-ribulose-5-phosphate <-> D-Xylulose5-phosphate in the cytosol. L-ribulose-5-phosphate 4-epimerase (EC 5.1.3.4), encoded by 1218508_._4_._peg_._174 or 1218508_._4_._peg_._189.
- UTP + Glucose-1-phosphate <-> PPi + UDP-glucose in the cytosol. UTP:alpha-D-glucose-1-phosphate uridylyltransferase (EC 2.7.7.9), encoded by 1218508_._4_._peg_._1234.
- D-Galacturonate <-> D-Tagaturonate in the cytosol. D-Galacturonate aldose-ketose-isomerase (EC 5.3.1.12), encoded by 1218508_._4_._peg_._122 or 1218508_._4_._peg_._90.
- NAD + D-Altronate <-> NADH + H+ + D-Tagaturonate in the cytosol. D-Altronate:NAD+ 3-oxidoreductase (EC 1.1.1.58), encoded by 1218508_._4_._peg_._92.
- ATP + L-Lyxulose <-> ADP + H+ + L-Xylulose 1-phosphate in the cytosol. ATP:L-xylulose 1-phosphotransferase (EC 2.7.1.5), encoded by 1218508_._4_._peg_._1390.
- L-Xylulose 1-phosphate <-> Glycerone-phosphate + Glycolaldehyde in the cytosol. L-xylulose 1-phosphate glycolaldehyde-lyase (glycerone-phosphate-forming) (EC 4.1.2.19), encoded by 1218508_._4_._peg_._152.
- NAD + D-Mannonate <-> NADH + H+ + D-Fructuronate in the cytosol. D-Mannonate:NAD+ 5-oxidoreductase (EC 1.1.1.57), encoded by 1218508_._4_._peg_._120.
- Glucuronate <-> D-Fructuronate in the cytosol. D-glucuronate aldose-ketose-isomerase (EC 5.3.1.12), encoded by 1218508_._4_._peg_._122 or 1218508_._4_._peg_._90.
- NADP + L-Lyxitol <-> NADPH + H+ + L-Arabinose in the cytosol. L-Arabitol:NADP+ 1-oxidoreductase (EC 1.1.1.21), encoded by 1218508_._4_._peg_._1318 or 1218508_._4_._peg_._879.
- L-Arabinose <-> L-Ribulose in the cytosol. L-Arabinose aldose-ketose-isomerase (EC 5.3.1.4), encoded by 1218508_._4_._peg_._175 or 1218508_._4_._peg_._457.
- ATP + L-Ribulose <-> ADP + H+ + L-ribulose-5-phosphate in the cytosol. ATP:L-ribulose 5-phosphotransferase (EC 2.7.1.16), encoded by 1218508_._4_._peg_._173.
- D-Mannonate -> H2O + 2-keto-3-deoxygluconate in the cytosol. D-mannonate hydro-lyase (EC 4.2.1.8), encoded by 1218508_._4_._peg_._121.
- NAD + 2-keto-3-deoxygluconate <-> NADH + H+ + 2,5-Diketo-3-deoxy-D-gluconate in the cytosol. 2-Dehydro-3-deoxy-D-gluconate:NAD+ 5-oxidoreductase (EC 1.1.1.125, 1.1.1.127), encoded by 1218508_._4_._peg_._1395 or 1218508_._4_._peg_._1395.